A KEGG organism pathway
Organism: Variovorax paradoxus S110 (Prokaryotes > Bacteria > Betaproteobacteria > Variovorax)
Derived from the reference map by orthology, which does not show that the pathway is active here.

[Reaction sequence 1 (genes listed for only part of it)]
1) UDP-N-acetyl-alpha-D-glucosamine => UDP-3-O-(3-hydroxytetradecanoyl)-N-acetylglucosamine. (3R)-3-Hydroxytetradecanoyl-[acyl-carrier protein] + UDP-N-acetyl-alpha-D-glucosamine <=> Acyl-carrier protein + UDP-3-O-(3-hydroxytetradecanoyl)-N-acetylglucosamine (R04567, EC 2.3.1.129). Catalysed by UDP-N-acetylglucosamine acyltransferase: Vapar_2611.
2) UDP-3-O-(3-hydroxytetradecanoyl)-N-acetylglucosamine => UDP-3-O-(3-hydroxytetradecanoyl)-D-glucosamine. UDP-3-O-(3-hydroxytetradecanoyl)-N-acetylglucosamine + H2O <=> UDP-3-O-(3-hydroxytetradecanoyl)-D-glucosamine + Acetate (R04587, EC 3.5.1.108). Catalysed by UDP-3-O-[3-hydroxymyristoyl] N-acetylglucosamine deacetylase: Vapar_0925.
3) UDP-3-O-(3-hydroxytetradecanoyl)-D-glucosamine => UDP-2,3-bis(3-hydroxytetradecanoyl)glucosamine. UDP-3-O-(3-hydroxytetradecanoyl)-D-glucosamine + (3R)-3-Hydroxytetradecanoyl-[acyl-carrier protein] <=> UDP-2,3-bis(3-hydroxytetradecanoyl)glucosamine + Acyl-carrier protein (R04550, EC 2.3.1.191). Catalysed by UDP-3-O-[3-hydroxymyristoyl] glucosamine N-acyltransferase: Vapar_2609.
4) UDP-2,3-bis(3-hydroxytetradecanoyl)glucosamine => Lipid X. UDP-2,3-bis(3-hydroxytetradecanoyl)glucosamine + H2O <=> UMP + Lipid X (R04549, EC 3.6.1.54). Catalysed by UDP-2,3-diacylglucosamine hydrolase: Vapar_3094.
5) UDP-2,3-bis(3-hydroxytetradecanoyl)glucosamine + Lipid X => Lipid A disaccharide. UDP-2,3-bis(3-hydroxytetradecanoyl)glucosamine + Lipid X <=> UDP + Lipid A disaccharide (R04606, EC 2.4.1.182). Catalysed by lipid-A-disaccharide synthase: Vapar_2612.
6) Lipid A disaccharide => 2,3,2'3'-Tetrakis(3-hydroxytetradecanoyl)-D-glucosaminyl-1,6-beta-D-glucosamine 1,4'-bisphosphate. ATP + Lipid A disaccharide <=> ADP + 2,3,2'3'-Tetrakis(3-hydroxytetradecanoyl)-D-glucosaminyl-1,6-beta-D-glucosamine 1,4'-bisphosphate (R04657, EC 2.7.1.130). Catalysed by tetraacyldisaccharide 4'-kinase: Vapar_2641.
7) 2,3,2'3'-Tetrakis(3-hydroxytetradecanoyl)-D-glucosaminyl-1,6-beta-D-glucosamine 1,4'-bisphosphate => 3-Deoxy-D-manno-octulosonyl-lipid IV(A). 2,3,2'3'-Tetrakis(3-hydroxytetradecanoyl)-D-glucosaminyl-1,6-beta-D-glucosamine 1,4'-bisphosphate + CMP-3-deoxy-D-manno-octulosonate <=> 3-Deoxy-D-manno-octulosonyl-lipid IV(A) + CMP (R04658, EC 2.4.99.12). Catalysed by 3-deoxy-D-manno-octulosonic-acid transferase: Vapar_3724.
8) 3-Deoxy-D-manno-octulosonyl-lipid IV(A) => KDO2-lipid IVA. 3-Deoxy-D-manno-octulosonyl-lipid IV(A) + CMP-3-deoxy-D-manno-octulosonate <=> KDO2-lipid IVA + CMP (R05074, EC 2.4.99.13). Catalysed by 3-deoxy-D-manno-octulosonic-acid transferase: Vapar_3724.
9) KDO2-lipid IVA => Lauroyl-KDO2-lipid IV(A). Dodecanoyl-[acyl-carrier protein] + KDO2-lipid IVA <=> Lauroyl-KDO2-lipid IV(A) + Acyl-carrier protein (R05146, EC 2.3.1.241). Catalysed by Kdo2-lipid IVA lauroyltransferase/acyltransferase: Vapar_1127, Vapar_1128.
10) Lauroyl-KDO2-lipid IV(A) => KDO2-lipid A. Reaction R05075. No gene is listed for this step.

[Further reactions]
  1-Dephospho-KDO2-lipid A => 1-PEtN-KDO2-lipid A. Phosphatidylethanolamine + 1-Dephospho-KDO2-lipid A <=> Diacylglycerol + 1-PEtN-KDO2-lipid A (R12202, EC 2.7.8.43). Catalysed by lipid A ethanolaminephosphotransferase: Vapar_3282.
  Lipid IVB => Deacyl-lipid IVB. Lipid IVB + H2O <=> Deacyl-lipid IVB + (R)-3-Hydroxymyristic acid (R12198, EC 3.1.1.-). Catalysed by lipid A 3-O-deacylase: Vapar_0010, Vapar_5424.
  2,3,2'3'-Tetrakis(3-hydroxytetradecanoyl)-D-glucosaminyl-1,6-beta-D-glucosamine 1,4'-bisphosphate => Deacyl-lipid IVA. 2,3,2'3'-Tetrakis(3-hydroxytetradecanoyl)-D-glucosaminyl-1,6-beta-D-glucosamine 1,4'-bisphosphate + H2O <=> Deacyl-lipid IVA + (R)-3-Hydroxymyristic acid (R12199, EC 3.1.1.-). Catalysed by lipid A 3-O-deacylase: Vapar_0010, Vapar_5424.
  KDO2-lipid A => KDO2-lipid A 1-(2-aminoethyl diphosphate). Phosphatidylethanolamine + KDO2-lipid A <=> Diacylglycerol + KDO2-lipid A 1-(2-aminoethyl diphosphate) (R11555, EC 2.7.8.43). Catalysed by lipid A ethanolaminephosphotransferase: Vapar_3282.
  KDO2-lipid A 1-(2-aminoethyl diphosphate) => KDO2-lipid A 1,4'-bis(2-aminoethyl diphosphate). Phosphatidylethanolamine + KDO2-lipid A 1-(2-aminoethyl diphosphate) <=> Diacylglycerol + KDO2-lipid A 1,4'-bis(2-aminoethyl diphosphate) (R11557, EC 2.7.8.43). Catalysed by lipid A ethanolaminephosphotransferase: Vapar_3282.
  KDO2-lipid A => (S)-2-Hydroxymyristate-modified lipid A. KDO2-lipid A + 2-Oxoglutarate + Oxygen <=> (S)-2-Hydroxymyristate-modified lipid A + Succinate + CO2 (R12210, EC 1.14.11.-). Catalysed by beta-hydroxylase: Vapar_3964.
  D-Arabinose 5-phosphate => 3-Deoxy-D-manno-octulosonate 8-phosphate. 3-Deoxy-D-manno-octulosonate 8-phosphate + Orthophosphate <=> Phosphoenolpyruvate + D-Arabinose 5-phosphate + H2O (R03254, EC 2.5.1.55). Catalysed by 2-dehydro-3-deoxyphosphooctonate aldolase (KDO 8-P synthase): Vapar_3444.
  3-Deoxy-D-manno-octulosonate 8-phosphate => 3-Deoxy-D-manno-octulosonate. 3-Deoxy-D-manno-octulosonate 8-phosphate + H2O <=> 3-Deoxy-D-manno-octulosonate + Orthophosphate (R03350, EC 3.1.3.45). Catalysed by 3-deoxy-D-manno-octulosonate 8-phosphate phosphatase (KDO 8-P phosphatase): Vapar_5293.
  3-Deoxy-D-manno-octulosonate => CMP-3-deoxy-D-manno-octulosonate. CTP + 3-Deoxy-D-manno-octulosonate <=> Diphosphate + CMP-3-deoxy-D-manno-octulosonate (R03351, EC 2.7.7.38). Catalysed by 3-deoxy-manno-octulosonate cytidylyltransferase (CMP-KDO synthetase): Vapar_2639.
  Sedoheptulose 7-phosphate <=> D-glycero-beta-D-manno-Heptose 7-phosphate (R05645, EC 5.3.1.28). Catalysed by D-sedoheptulose 7-phosphate isomerase: Vapar_4817.
  D-glycero-beta-D-manno-Heptose 1,7-bisphosphate => D-glycero-beta-D-manno-Heptose 1-phosphate. D-glycero-beta-D-manno-Heptose 1,7-bisphosphate + H2O <=> D-glycero-beta-D-manno-Heptose 1-phosphate + Orthophosphate (R05647, EC 3.1.3.82). Catalysed by D-glycero-D-manno-heptose 1,7-bisphosphate phosphatase: Vapar_4742.
  Sedoheptulose 7-phosphate <=> D-glycero-alpha-D-manno-Heptose 7-phosphate (R09769, EC 5.3.1.28). Catalysed by D-sedoheptulose 7-phosphate isomerase: Vapar_4817.
  D-glycero-alpha-D-manno-Heptose 1,7-bisphosphate => D-glycero-alpha-D-manno-Heptose 1-phosphate. D-glycero-alpha-D-manno-Heptose 1,7-bisphosphate + H2O <=> D-glycero-alpha-D-manno-Heptose 1-phosphate + Orthophosphate (R09771, EC 3.1.3.83). Catalysed by D-glycero-D-manno-heptose 1,7-bisphosphate phosphatase: Vapar_4742.
  Octadecanoyl-[acyl-carrier protein] + H. pylori KDO2-lipid IVA <=> Stearoyl-KDO2-lipid IVA + Acyl-carrier protein (R12193, EC 2.3.1.-). Catalysed by Kdo2-lipid IVA lauroyltransferase/acyltransferase: Vapar_1127, Vapar_1128.
  D-Arabinose 5-phosphate <=> D-Ribulose 5-phosphate (R01530, EC 5.3.1.13). Catalysed by arabinose-5-phosphate isomerase: Vapar_5294.
  3-Deoxy-D-manno-octulosonyl-lipid IV(A) + CMP-3-deoxy-D-manno-octulosonate <=> Di[3-deoxy-D-manno-octulosonyl]-lipid IV(A) + CMP (R06285, EC 2.4.99.13). Catalysed by 3-deoxy-D-manno-octulosonic-acid transferase: Vapar_3724.

[Other genes on the map]
  Vapar_3401: sulfatase [K19353; EC 2.7.8.-]
  Vapar_0257: O-antigen polymerase [K02847; EC 2.4.99.26]

[Compounds on the reference map, across all species]
UDP-N-acetyl-alpha-D-glucosamine; D-Ribulose 5-phosphate; Acyl-carrier protein; D-Arabinose 5-phosphate; 3-Deoxy-D-manno-octulosonate; Octadecanoyl-[acyl-carrier protein]; CMP-3-deoxy-D-manno-octulosonate; 3-Deoxy-D-manno-octulosonate 8-phosphate; UDP-2,3-bis(3-hydroxytetradecanoyl)glucosamine; UDP-3-O-(3-hydroxytetradecanoyl)-N-acetylglucosamine; Lipid X; 2,3,2'3'-Tetrakis(3-hydroxytetradecanoyl)-D-glucosaminyl-1,6-beta-D-glucosamine 1,4'-bisphosphate; Lipid A disaccharide; Dodecanoyl-[acyl-carrier protein]; Sedoheptulose 7-phosphate; Tetradecanoyl-[acp]; UDP-3-O-(3-hydroxytetradecanoyl)-D-glucosamine; 3-Deoxy-D-manno-octulosonyl-lipid IV(A); KDO2-lipid IVA; KDO2-lipid A; Lauroyl-KDO2-lipid IV(A); ADP-D-glycero-beta-D-manno-heptose; ADP-L-glycero-beta-D-manno-heptose; D-glycero-beta-D-manno-Heptose 7-phosphate; D-glycero-beta-D-manno-Heptose 1-phosphate; D-glycero-beta-D-manno-Heptose 1,7-bisphosphate; 4-O-Phospho-alpha-Kdo-(2->6)-lipid IVA; D-glycero-alpha-D-manno-Heptose 7-phosphate; D-glycero-alpha-D-manno-Heptose 1,7-bisphosphate; D-glycero-alpha-D-manno-Heptose 1-phosphate; GDP-D-glycero-alpha-D-manno-heptose; Lipid IIA; alpha-Kdo-(2->4)-alpha-Kdo-(2->6)-[4-P-L-Ara4N]-lipid A; (9Z)-Hexadec-9-enoyl-KDO2-lipid IV(A); KDO2-lipid A 1-diphosphate; PEtN-KDO2-lipid A; KDO2-lipid A 1-(2-aminoethyl diphosphate); KDO2-lipid A 1,4'-bis(2-aminoethyl diphosphate); Lipid IVB; Deacyl-lipid IVB; Deacyl-lipid IVA; H. pylori KDO2-lipid A; Palmitoleoyl-myristoyl-KDO2-lipid A; 3'-O-Deacylated KDO2-lipid A; C16-KDO2-lipid A; 1-Dephospho-KDO2-lipid A; 1-PEtN-KDO2-lipid A; 1-PEtN-KDO-lipid A; 4'-Dephosphorylated 1-PEtN-KDO-lipid A; H. pylori KDO-lipid A; Stearoyl-KDO2-lipid IVA; Lipid IIB; (S)-2-Hydroxymyristate-modified lipid A; H. pylori KDO2-lipid IVA

Name of this pathway: Lipopolysaccharide biosynthesis - Variovorax paradoxus S110
KEGG pathway vap00540
Class: Metabolism > Glycan biosynthesis and metabolism

Lipopolysaccharide (LPS) is the major component of the outer membrane of Gram-negative bacteria consisting of three domains: a hydrophobic anchor called lipid A, a non-repeating core oligosaccharide (OS) and a repetitive glycan polymer called O-antigen or O-polysaccharide (O-PS). The enzymes for the biosynthesis of lipid A are well conserved among Gram-negative bacterial species. The core OS connecting lipid A with O-antigen is divided into inner and outer parts. Five core types, K-12 and R1-R4, are identified in Escherichia coli, with the common inner part composed of Kdo (ketodeoxyoctulosonic acid) and Hep (heptose) residues and the outer part made of various sugar residues. O-antigen is the most variable part used for serotyping of pathogenic Escherichia coli, where about 170 types are known. All three domains are involved in toxicity, pathogenicity, antimicrobial resistance and other activities.

[Related pathways]
  Pentose phosphate pathway; Amino sugar and nucleotide sugar metabolism
